# Pancreatic lipase-related protein 2 (gene PNLIPRP2, UniProt P54317, HMDBP00245, locus 10q25.3); also called PL-RP2, Galactolipase (part 2 of 28)

Organism: Homo sapiens

## Associated metabolites
DG(20:5(5Z,8Z,11Z,14Z,17Z)/18:3(9Z,12Z,15Z)/0:0); DG(20:5(5Z,8Z,11Z,14Z,17Z)/18:4(6Z,9Z,12Z,15Z)/0:0); DG(20:5(5Z,8Z,11Z,14Z,17Z)/20:0/0:0); DG(20:5(5Z,8Z,11Z,14Z,17Z)/20:1(11Z)/0:0); DG(20:5(5Z,8Z,11Z,14Z,17Z)/20:2(11Z,14Z)/0:0); DG(20:5(5Z,8Z,11Z,14Z,17Z)/20:3(5Z,8Z,11Z)/0:0); DG(20:5(5Z,8Z,11Z,14Z,17Z)/20:3(8Z,11Z,14Z)/0:0); DG(20:5(5Z,8Z,11Z,14Z,17Z)/20:4(5Z,8Z,11Z,14Z)/0:0); DG(20:5(5Z,8Z,11Z,14Z,17Z)/20:4(8Z,11Z,14Z,17Z)/0:0); DG(20:5(5Z,8Z,11Z,14Z,17Z)/20:5(5Z,8Z,11Z,14Z,17Z)/0:0); DG(20:5(5Z,8Z,11Z,14Z,17Z)/22:0/0:0); DG(20:5(5Z,8Z,11Z,14Z,17Z)/22:1(13Z)/0:0); DG(20:5(5Z,8Z,11Z,14Z,17Z)/22:2(13Z,16Z)/0:0); DG(20:5(5Z,8Z,11Z,14Z,17Z)/22:4(7Z,10Z,13Z,16Z)/0:0); DG(20:5(5Z,8Z,11Z,14Z,17Z)/22:5(4Z,7Z,10Z,13Z,16Z)/0:0); DG(20:5(5Z,8Z,11Z,14Z,17Z)/22:5(7Z,10Z,13Z,16Z,19Z)/0:0); DG(20:5(5Z,8Z,11Z,14Z,17Z)/22:6(4Z,7Z,10Z,13Z,16Z,19Z)/0:0); DG(20:5(5Z,8Z,11Z,14Z,17Z)/24:0/0:0); DG(20:5(5Z,8Z,11Z,14Z,17Z)/24:1(15Z)/0:0); DG(22:0/14:0/0:0); DG(22:0/14:1(9Z)/0:0); DG(22:0/15:0/0:0); DG(22:0/16:0/0:0); DG(22:0/16:1(9Z)/0:0); DG(22:0/18:0/0:0); DG(22:0/18:1(11Z)/0:0); DG(22:0/18:1(9Z)/0:0); DG(22:0/18:2(9Z,12Z)/0:0); DG(22:0/18:3(6Z,9Z,12Z)/0:0); DG(22:0/18:3(9Z,12Z,15Z)/0:0); DG(22:0/18:4(6Z,9Z,12Z,15Z)/0:0); DG(22:0/20:0/0:0); DG(22:0/20:1(11Z)/0:0); DG(22:0/20:2(11Z,14Z)/0:0); DG(22:0/20:3(5Z,8Z,11Z)/0:0); DG(22:0/20:3(8Z,11Z,14Z)/0:0); DG(22:0/20:4(5Z,8Z,11Z,14Z)/0:0); DG(22:0/20:4(8Z,11Z,14Z,17Z)/0:0); DG(22:0/20:5(5Z,8Z,11Z,14Z,17Z)/0:0); DG(22:0/22:0/0:0); DG(22:0/22:1(13Z)/0:0); DG(22:0/22:2(13Z,16Z)/0:0); DG(22:0/22:4(7Z,10Z,13Z,16Z)/0:0); DG(22:0/22:5(4Z,7Z,10Z,13Z,16Z)/0:0); DG(22:0/22:5(7Z,10Z,13Z,16Z,19Z)/0:0); DG(22:0/22:6(4Z,7Z,10Z,13Z,16Z,19Z)/0:0); DG(22:0/24:0/0:0); DG(22:0/24:1(15Z)/0:0); DG(22:1(13Z)/14:0/0:0); DG(22:1(13Z)/14:1(9Z)/0:0); DG(22:1(13Z)/15:0/0:0); DG(22:1(13Z)/16:0/0:0); DG(22:1(13Z)/16:1(9Z)/0:0); DG(22:1(13Z)/18:0/0:0); DG(22:1(13Z)/18:1(11Z)/0:0); DG(22:1(13Z)/18:1(9Z)/0:0); DG(22:1(13Z)/18:2(9Z,12Z)/0:0); DG(22:1(13Z)/18:3(6Z,9Z,12Z)/0:0); DG(22:1(13Z)/18:3(9Z,12Z,15Z)/0:0); DG(22:1(13Z)/18:4(6Z,9Z,12Z,15Z)/0:0); DG(22:1(13Z)/20:0/0:0); DG(22:1(13Z)/20:1(11Z)/0:0); DG(22:1(13Z)/20:2(11Z,14Z)/0:0); DG(22:1(13Z)/20:3(5Z,8Z,11Z)/0:0); DG(22:1(13Z)/20:3(8Z,11Z,14Z)/0:0); DG(22:1(13Z)/20:4(5Z,8Z,11Z,14Z)/0:0); DG(22:1(13Z)/20:4(8Z,11Z,14Z,17Z)/0:0); DG(22:1(13Z)/20:5(5Z,8Z,11Z,14Z,17Z)/0:0); DG(22:1(13Z)/22:0/0:0); DG(22:1(13Z)/22:1(13Z)/0:0); DG(22:1(13Z)/22:2(13Z,16Z)/0:0); DG(22:1(13Z)/22:4(7Z,10Z,13Z,16Z)/0:0); DG(22:1(13Z)/22:5(4Z,7Z,10Z,13Z,16Z)/0:0); DG(22:1(13Z)/22:5(7Z,10Z,13Z,16Z,19Z)/0:0); DG(22:1(13Z)/22:6(4Z,7Z,10Z,13Z,16Z,19Z)/0:0); DG(22:1(13Z)/24:0/0:0); DG(22:1(13Z)/24:1(15Z)/0:0); DG(22:2(13Z,16Z)/14:0/0:0); DG(22:2(13Z,16Z)/14:1(9Z)/0:0); DG(22:2(13Z,16Z)/15:0/0:0); DG(22:2(13Z,16Z)/16:0/0:0); DG(22:2(13Z,16Z)/16:1(9Z)/0:0); DG(22:2(13Z,16Z)/18:0/0:0); DG(22:2(13Z,16Z)/18:1(11Z)/0:0); DG(22:2(13Z,16Z)/18:1(9Z)/0:0); DG(22:2(13Z,16Z)/18:2(9Z,12Z)/0:0); DG(22:2(13Z,16Z)/18:3(6Z,9Z,12Z)/0:0); DG(22:2(13Z,16Z)/18:3(9Z,12Z,15Z)/0:0); DG(22:2(13Z,16Z)/18:4(6Z,9Z,12Z,15Z)/0:0); DG(22:2(13Z,16Z)/20:0/0:0); DG(22:2(13Z,16Z)/20:1(11Z)/0:0); DG(22:2(13Z,16Z)/20:2(11Z,14Z)/0:0); DG(22:2(13Z,16Z)/20:3(5Z,8Z,11Z)/0:0); DG(22:2(13Z,16Z)/20:3(8Z,11Z,14Z)/0:0); DG(22:2(13Z,16Z)/20:4(5Z,8Z,11Z,14Z)/0:0); DG(22:2(13Z,16Z)/20:4(8Z,11Z,14Z,17Z)/0:0); DG(22:2(13Z,16Z)/20:5(5Z,8Z,11Z,14Z,17Z)/0:0); DG(22:2(13Z,16Z)/22:0/0:0); DG(22:2(13Z,16Z)/22:1(13Z)/0:0); DG(22:2(13Z,16Z)/22:2(13Z,16Z)/0:0); DG(22:2(13Z,16Z)/22:4(7Z,10Z,13Z,16Z)/0:0); DG(22:2(13Z,16Z)/22:5(4Z,7Z,10Z,13Z,16Z)/0:0); DG(22:2(13Z,16Z)/22:5(7Z,10Z,13Z,16Z,19Z)/0:0); DG(22:2(13Z,16Z)/22:6(4Z,7Z,10Z,13Z,16Z,19Z)/0:0); DG(22:2(13Z,16Z)/24:0/0:0); DG(22:2(13Z,16Z)/24:1(15Z)/0:0); DG(22:4(7Z,10Z,13Z,16Z)/14:0/0:0); DG(22:4(7Z,10Z,13Z,16Z)/14:1(9Z)/0:0); DG(22:4(7Z,10Z,13Z,16Z)/15:0/0:0); DG(22:4(7Z,10Z,13Z,16Z)/16:0/0:0); DG(22:4(7Z,10Z,13Z,16Z)/16:1(9Z)/0:0); DG(22:4(7Z,10Z,13Z,16Z)/18:0/0:0); DG(22:4(7Z,10Z,13Z,16Z)/18:1(11Z)/0:0); DG(22:4(7Z,10Z,13Z,16Z)/18:1(9Z)/0:0); DG(22:4(7Z,10Z,13Z,16Z)/18:2(9Z,12Z)/0:0); DG(22:4(7Z,10Z,13Z,16Z)/18:3(6Z,9Z,12Z)/0:0); DG(22:4(7Z,10Z,13Z,16Z)/18:3(9Z,12Z,15Z)/0:0); DG(22:4(7Z,10Z,13Z,16Z)/18:4(6Z,9Z,12Z,15Z)/0:0); DG(22:4(7Z,10Z,13Z,16Z)/20:0/0:0); DG(22:4(7Z,10Z,13Z,16Z)/20:1(11Z)/0:0); DG(22:4(7Z,10Z,13Z,16Z)/20:2(11Z,14Z)/0:0); DG(22:4(7Z,10Z,13Z,16Z)/20:3(5Z,8Z,11Z)/0:0); DG(22:4(7Z,10Z,13Z,16Z)/20:3(8Z,11Z,14Z)/0:0); DG(22:4(7Z,10Z,13Z,16Z)/20:4(5Z,8Z,11Z,14Z)/0:0); DG(22:4(7Z,10Z,13Z,16Z)/20:4(8Z,11Z,14Z,17Z)/0:0); DG(22:4(7Z,10Z,13Z,16Z)/20:5(5Z,8Z,11Z,14Z,17Z)/0:0); DG(22:4(7Z,10Z,13Z,16Z)/22:0/0:0); DG(22:4(7Z,10Z,13Z,16Z)/22:1(13Z)/0:0); DG(22:4(7Z,10Z,13Z,16Z)/22:2(13Z,16Z)/0:0); DG(22:4(7Z,10Z,13Z,16Z)/22:4(7Z,10Z,13Z,16Z)/0:0); DG(22:4(7Z,10Z,13Z,16Z)/22:5(4Z,7Z,10Z,13Z,16Z)/0:0); DG(22:4(7Z,10Z,13Z,16Z)/22:5(7Z,10Z,13Z,16Z,19Z)/0:0); DG(22:4(7Z,10Z,13Z,16Z)/22:6(4Z,7Z,10Z,13Z,16Z,19Z)/0:0); DG(22:4(7Z,10Z,13Z,16Z)/24:0/0:0); DG(22:4(7Z,10Z,13Z,16Z)/24:1(15Z)/0:0); DG(22:5(4Z,7Z,10Z,13Z,16Z)/14:0/0:0); DG(22:5(4Z,7Z,10Z,13Z,16Z)/14:1(9Z)/0:0); DG(22:5(4Z,7Z,10Z,13Z,16Z)/15:0/0:0); DG(22:5(4Z,7Z,10Z,13Z,16Z)/16:0/0:0); DG(22:5(4Z,7Z,10Z,13Z,16Z)/16:1(9Z)/0:0); DG(22:5(4Z,7Z,10Z,13Z,16Z)/18:0/0:0); DG(22:5(4Z,7Z,10Z,13Z,16Z)/18:1(11Z)/0:0); DG(22:5(4Z,7Z,10Z,13Z,16Z)/18:1(9Z)/0:0); DG(22:5(4Z,7Z,10Z,13Z,16Z)/18:2(9Z,12Z)/0:0); DG(22:5(4Z,7Z,10Z,13Z,16Z)/18:3(6Z,9Z,12Z)/0:0); DG(22:5(4Z,7Z,10Z,13Z,16Z)/18:3(9Z,12Z,15Z)/0:0); DG(22:5(4Z,7Z,10Z,13Z,16Z)/18:4(6Z,9Z,12Z,15Z)/0:0); DG(22:5(4Z,7Z,10Z,13Z,16Z)/20:0/0:0); DG(22:5(4Z,7Z,10Z,13Z,16Z)/20:1(11Z)/0:0); DG(22:5(4Z,7Z,10Z,13Z,16Z)/20:2(11Z,14Z)/0:0); DG(22:5(4Z,7Z,10Z,13Z,16Z)/20:3(5Z,8Z,11Z)/0:0); DG(22:5(4Z,7Z,10Z,13Z,16Z)/20:3(8Z,11Z,14Z)/0:0); DG(22:5(4Z,7Z,10Z,13Z,16Z)/20:4(5Z,8Z,11Z,14Z)/0:0); DG(22:5(4Z,7Z,10Z,13Z,16Z)/20:4(8Z,11Z,14Z,17Z)/0:0); DG(22:5(4Z,7Z,10Z,13Z,16Z)/20:5(5Z,8Z,11Z,14Z,17Z)/0:0); DG(22:5(4Z,7Z,10Z,13Z,16Z)/22:0/0:0); DG(22:5(4Z,7Z,10Z,13Z,16Z)/22:1(13Z)/0:0); DG(22:5(4Z,7Z,10Z,13Z,16Z)/22:2(13Z,16Z)/0:0); DG(22:5(4Z,7Z,10Z,13Z,16Z)/22:4(7Z,10Z,13Z,16Z)/0:0); DG(22:5(4Z,7Z,10Z,13Z,16Z)/22:5(4Z,7Z,10Z,13Z,16Z)/0:0); DG(22:5(4Z,7Z,10Z,13Z,16Z)/22:5(7Z,10Z,13Z,16Z,19Z)/0:0); DG(22:5(4Z,7Z,10Z,13Z,16Z)/22:6(4Z,7Z,10Z,13Z,16Z,19Z)/0:0); DG(22:5(4Z,7Z,10Z,13Z,16Z)/24:0/0:0); DG(22:5(4Z,7Z,10Z,13Z,16Z)/24:1(15Z)/0:0); DG(22:5(7Z,10Z,13Z,16Z,19Z)/14:0/0:0); DG(22:5(7Z,10Z,13Z,16Z,19Z)/14:1(9Z)/0:0); DG(22:5(7Z,10Z,13Z,16Z,19Z)/15:0/0:0); DG(22:5(7Z,10Z,13Z,16Z,19Z)/16:0/0:0); DG(22:5(7Z,10Z,13Z,16Z,19Z)/16:1(9Z)/0:0); DG(22:5(7Z,10Z,13Z,16Z,19Z)/18:0/0:0); DG(22:5(7Z,10Z,13Z,16Z,19Z)/18:1(11Z)/0:0); DG(22:5(7Z,10Z,13Z,16Z,19Z)/18:1(9Z)/0:0); DG(22:5(7Z,10Z,13Z,16Z,19Z)/18:2(9Z,12Z)/0:0); DG(22:5(7Z,10Z,13Z,16Z,19Z)/18:3(6Z,9Z,12Z)/0:0); DG(22:5(7Z,10Z,13Z,16Z,19Z)/18:3(9Z,12Z,15Z)/0:0); DG(22:5(7Z,10Z,13Z,16Z,19Z)/18:4(6Z,9Z,12Z,15Z)/0:0); DG(22:5(7Z,10Z,13Z,16Z,19Z)/20:0/0:0); DG(22:5(7Z,10Z,13Z,16Z,19Z)/20:1(11Z)/0:0); DG(22:5(7Z,10Z,13Z,16Z,19Z)/20:2(11Z,14Z)/0:0); DG(22:5(7Z,10Z,13Z,16Z,19Z)/20:3(5Z,8Z,11Z)/0:0); DG(22:5(7Z,10Z,13Z,16Z,19Z)/20:3(8Z,11Z,14Z)/0:0); DG(22:5(7Z,10Z,13Z,16Z,19Z)/20:4(5Z,8Z,11Z,14Z)/0:0); DG(22:5(7Z,10Z,13Z,16Z,19Z)/20:4(8Z,11Z,14Z,17Z)/0:0); DG(22:5(7Z,10Z,13Z,16Z,19Z)/20:5(5Z,8Z,11Z,14Z,17Z)/0:0); DG(22:5(7Z,10Z,13Z,16Z,19Z)/22:0/0:0); DG(22:5(7Z,10Z,13Z,16Z,19Z)/22:1(13Z)/0:0); DG(22:5(7Z,10Z,13Z,16Z,19Z)/22:2(13Z,16Z)/0:0); DG(22:5(7Z,10Z,13Z,16Z,19Z)/22:4(7Z,10Z,13Z,16Z)/0:0); DG(22:5(7Z,10Z,13Z,16Z,19Z)/22:5(4Z,7Z,10Z,13Z,16Z)/0:0); DG(22:5(7Z,10Z,13Z,16Z,19Z)/22:5(7Z,10Z,13Z,16Z,19Z)/0:0); DG(22:5(7Z,10Z,13Z,16Z,19Z)/22:6(4Z,7Z,10Z,13Z,16Z,19Z)/0:0); DG(22:5(7Z,10Z,13Z,16Z,19Z)/24:0/0:0); DG(22:5(7Z,10Z,13Z,16Z,19Z)/24:1(15Z)/0:0); DG(22:6(4Z,7Z,10Z,13Z,16Z,19Z)/14:0/0:0); DG(22:6(4Z,7Z,10Z,13Z,16Z,19Z)/14:1(9Z)/0:0); DG(22:6(4Z,7Z,10Z,13Z,16Z,19Z)/15:0/0:0); DG(22:6(4Z,7Z,10Z,13Z,16Z,19Z)/16:0/0:0); DG(22:6(4Z,7Z,10Z,13Z,16Z,19Z)/16:1(9Z)/0:0); DG(22:6(4Z,7Z,10Z,13Z,16Z,19Z)/18:0/0:0); DG(22:6(4Z,7Z,10Z,13Z,16Z,19Z)/18:1(11Z)/0:0); DG(22:6(4Z,7Z,10Z,13Z,16Z,19Z)/18:1(9Z)/0:0); DG(22:6(4Z,7Z,10Z,13Z,16Z,19Z)/18:2(9Z,12Z)/0:0); DG(22:6(4Z,7Z,10Z,13Z,16Z,19Z)/18:3(6Z,9Z,12Z)/0:0); DG(22:6(4Z,7Z,10Z,13Z,16Z,19Z)/18:3(9Z,12Z,15Z)/0:0); DG(22:6(4Z,7Z,10Z,13Z,16Z,19Z)/18:4(6Z,9Z,12Z,15Z)/0:0); DG(22:6(4Z,7Z,10Z,13Z,16Z,19Z)/20:0/0:0); DG(22:6(4Z,7Z,10Z,13Z,16Z,19Z)/20:1(11Z)/0:0); DG(22:6(4Z,7Z,10Z,13Z,16Z,19Z)/20:2(11Z,14Z)/0:0); DG(22:6(4Z,7Z,10Z,13Z,16Z,19Z)/20:3(5Z,8Z,11Z)/0:0); DG(22:6(4Z,7Z,10Z,13Z,16Z,19Z)/20:3(8Z,11Z,14Z)/0:0); DG(22:6(4Z,7Z,10Z,13Z,16Z,19Z)/20:4(5Z,8Z,11Z,14Z)/0:0); DG(22:6(4Z,7Z,10Z,13Z,16Z,19Z)/20:4(8Z,11Z,14Z,17Z)/0:0); DG(22:6(4Z,7Z,10Z,13Z,16Z,19Z)/20:5(5Z,8Z,11Z,14Z,17Z)/0:0); DG(22:6(4Z,7Z,10Z,13Z,16Z,19Z)/22:0/0:0); DG(22:6(4Z,7Z,10Z,13Z,16Z,19Z)/22:1(13Z)/0:0); DG(22:6(4Z,7Z,10Z,13Z,16Z,19Z)/22:2(13Z,16Z)/0:0); DG(22:6(4Z,7Z,10Z,13Z,16Z,19Z)/22:4(7Z,10Z,13Z,16Z)/0:0); DG(22:6(4Z,7Z,10Z,13Z,16Z,19Z)/22:5(4Z,7Z,10Z,13Z,16Z)/0:0); DG(22:6(4Z,7Z,10Z,13Z,16Z,19Z)/22:5(7Z,10Z,13Z,16Z,19Z)/0:0); DG(22:6(4Z,7Z,10Z,13Z,16Z,19Z)/22:6(4Z,7Z,10Z,13Z,16Z,19Z)/0:0); DG(22:6(4Z,7Z,10Z,13Z,16Z,19Z)/24:0/0:0); DG(22:6(4Z,7Z,10Z,13Z,16Z,19Z)/24:1(15Z)/0:0); DG(24:0/14:0/0:0); DG(24:0/14:1(9Z)/0:0); DG(24:0/15:0/0:0); DG(24:0/16:0/0:0); DG(24:0/16:1(9Z)/0:0); DG(24:0/18:0/0:0); DG(24:0/18:1(11Z)/0:0); DG(24:0/18:1(9Z)/0:0); DG(24:0/18:2(9Z,12Z)/0:0); DG(24:0/18:3(6Z,9Z,12Z)/0:0); DG(24:0/18:3(9Z,12Z,15Z)/0:0); DG(24:0/18:4(6Z,9Z,12Z,15Z)/0:0); DG(24:0/20:0/0:0); DG(24:0/20:1(11Z)/0:0); DG(24:0/20:2(11Z,14Z)/0:0); DG(24:0/20:3(5Z,8Z,11Z)/0:0); DG(24:0/20:3(8Z,11Z,14Z)/0:0); DG(24:0/20:4(5Z,8Z,11Z,14Z)/0:0); DG(24:0/20:4(8Z,11Z,14Z,17Z)/0:0); DG(24:0/20:5(5Z,8Z,11Z,14Z,17Z)/0:0); DG(24:0/22:0/0:0); DG(24:0/22:1(13Z)/0:0); DG(24:0/22:2(13Z,16Z)/0:0); DG(24:0/22:4(7Z,10Z,13Z,16Z)/0:0); DG(24:0/22:5(4Z,7Z,10Z,13Z,16Z)/0:0); DG(24:0/22:5(7Z,10Z,13Z,16Z,19Z)/0:0); DG(24:0/22:6(4Z,7Z,10Z,13Z,16Z,19Z)/0:0); DG(24:0/24:0/0:0); DG(24:0/24:1(15Z)/0:0); DG(24:1(15Z)/14:0/0:0); DG(24:1(15Z)/14:1(9Z)/0:0); DG(24:1(15Z)/15:0/0:0); DG(24:1(15Z)/16:0/0:0); DG(24:1(15Z)/16:1(9Z)/0:0); DG(24:1(15Z)/18:0/0:0); DG(24:1(15Z)/18:1(11Z)/0:0); DG(24:1(15Z)/18:1(9Z)/0:0); DG(24:1(15Z)/18:2(9Z,12Z)/0:0); DG(24:1(15Z)/18:3(6Z,9Z,12Z)/0:0); DG(24:1(15Z)/18:3(9Z,12Z,15Z)/0:0); DG(24:1(15Z)/18:4(6Z,9Z,12Z,15Z)/0:0); DG(24:1(15Z)/20:0/0:0); DG(24:1(15Z)/20:1(11Z)/0:0); DG(24:1(15Z)/20:2(11Z,14Z)/0:0); DG(24:1(15Z)/20:3(5Z,8Z,11Z)/0:0); DG(24:1(15Z)/20:3(8Z,11Z,14Z)/0:0); DG(24:1(15Z)/20:4(5Z,8Z,11Z,14Z)/0:0); DG(24:1(15Z)/20:4(8Z,11Z,14Z,17Z)/0:0); DG(24:1(15Z)/20:5(5Z,8Z,11Z,14Z,17Z)/0:0); DG(24:1(15Z)/22:0/0:0); DG(24:1(15Z)/22:1(13Z)/0:0); DG(24:1(15Z)/22:2(13Z,16Z)/0:0); DG(24:1(15Z)/22:4(7Z,10Z,13Z,16Z)/0:0); DG(24:1(15Z)/22:5(4Z,7Z,10Z,13Z,16Z)/0:0); DG(24:1(15Z)/22:5(7Z,10Z,13Z,16Z,19Z)/0:0); DG(24:1(15Z)/22:6(4Z,7Z,10Z,13Z,16Z,19Z)/0:0); DG(24:1(15Z)/24:0/0:0); DG(24:1(15Z)/24:1(15Z)/0:0); DG(O-16:0/18:0/0:0); TG(10:0/10:0/10:0); TG(16:0/16:0/16:0); TG(16:1(9Z)/16:1(9Z)/16:1(9Z)); TG(18:1(9Z)/18:1(9Z)/18:1(9Z)); TG(16:0/14:0/16:0); TG(16:0/14:0/16:1(9Z)); TG(16:0/14:0/18:0); TG(16:0/14:0/18:1(9Z)); TG(16:0/14:0/18:2(9Z,12Z)); TG(16:0/16:0/18:1(11Z)); TG(16:0/16:0/18:3(9Z,12Z,15Z)); TG(16:0/16:0/22:6(4Z,7Z,10Z,13Z,16Z,19Z)); TG(16:1(9Z)/14:0/16:1(9Z)); TG(16:1(9Z)/14:0/18:1(11Z)); TG(16:1(9Z)/14:0/18:1(9Z)); TG(16:1(9Z)/14:0/18:2(9Z,12Z)); TG(16:1(9Z)/16:0/18:1(11Z)); TG(16:1(9Z)/16:0/18:3(9Z,12Z,15Z)); TG(16:1(9Z)/18:0/18:1(11Z)); TG(18:0/14:0/16:1(9Z)); TG(18:0/14:0/18:0); TG(18:0/14:0/18:1(11Z)); TG(18:0/14:0/18:1(9Z)); TG(18:0/14:0/18:2(9Z,12Z)); TG(18:0/16:0/18:1(11Z)); TG(18:0/16:0/18:3(9Z,12Z,15Z)); TG(18:0/18:0/18:1(11Z)); TG(18:1(11Z)/14:0/18:1(11Z)); TG(18:1(11Z)/14:0/18:1(9Z)); TG(18:1(11Z)/14:0/18:2(9Z,12Z)); TG(18:1(11Z)/16:0/18:1(11Z)); TG(18:1(11Z)/16:0/18:1(9Z)); TG(18:1(11Z)/16:0/18:2(9Z,12Z)); TG(18:1(11Z)/16:0/18:3(9Z,12Z,15Z)); TG(18:1(11Z)/16:0/20:4(5Z,8Z,11Z,14Z)); TG(18:1(11Z)/16:1(9Z)/18:1(11Z)); TG(18:1(11Z)/16:1(9Z)/18:1(9Z)); TG(18:1(11Z)/16:1(9Z)/18:2(9Z,12Z)); TG(18:1(11Z)/18:0/18:1(11Z)); TG(18:1(11Z)/18:0/18:1(9Z)); TG(18:1(11Z)/18:0/18:2(9Z,12Z)); TG(18:1(9Z)/14:0/18:1(9Z)); TG(18:1(9Z)/14:0/18:2(9Z,12Z)); TG(18:1(9Z)/14:0/20:4(5Z,8Z,11Z,14Z)); TG(18:1(9Z)/16:0/18:3(9Z,12Z,15Z)); TG(18:1(9Z)/16:0/20:2(11Z,14Z)); TG(18:1(9Z)/16:0/20:5(5Z,8Z,11Z,14Z,17Z)); TG(18:1(9Z)/16:0/22:5(7Z,10Z,13Z,16Z,19Z)); TG(18:1(9Z)/16:0/22:6(4Z,7Z,10Z,13Z,16Z,19Z)); TG(18:1(9Z)/18:0/18:3(9Z,12Z,15Z)); TG(18:1(9Z)/18:1(11Z)/18:1(9Z)); TG(18:1(9Z)/18:1(11Z)/18:2(9Z,12Z)); TG(18:1(9Z)/18:1(9Z)/18:3(6Z,9Z,12Z)); TG(18:1(9Z)/18:1(9Z)/18:3(9Z,12Z,15Z)); TG(18:1(9Z)/18:1(9Z)/20:2(11Z,14Z)); TG(18:1(9Z)/18:1(9Z)/20:3(5Z,8Z,11Z)); TG(18:1(9Z)/18:1(9Z)/20:3(8Z,11Z,14Z)); TG(18:1(9Z)/18:1(9Z)/20:5(5Z,8Z,11Z,14Z,17Z)); TG(18:1(9Z)/18:1(9Z)/22:6(4Z,7Z,10Z,13Z,16Z,19Z)); TG(18:1(9Z)/18:1(9Z)/22:1(13Z)); TG(18:1(9Z)/18:1(9Z)/22:4(7Z,10Z,13Z,16Z)); TG(18:1(9Z)/18:1(9Z)/22:5(7Z,10Z,13Z,16Z,19Z)); TG(18:2(9Z,12Z)/16:0/22:5(7Z,10Z,13Z,16Z,19Z)); TG(18:2(9Z,12Z)/14:0/18:2(9Z,12Z)); TG(18:2(9Z,12Z)/14:0/18:3(9Z,12Z,15Z)); TG(18:2(9Z,12Z)/14:0/20:4(5Z,8Z,11Z,14Z)); TG(18:2(9Z,12Z)/16:0/18:3(9Z,12Z,15Z)); TG(18:2(9Z,12Z)/16:0/20:2(11Z,14Z)); TG(18:2(9Z,12Z)/16:0/20:5(5Z,8Z,11Z,14Z,17Z)); TG(18:2(9Z,12Z)/16:0/22:6(4Z,7Z,10Z,13Z,16Z,19Z)); TG(18:2(9Z,12Z)/18:0/18:3(9Z,12Z,15Z)); TG(18:2(9Z,12Z)/18:0/22:6(4Z,7Z,10Z,13Z,16Z,19Z)); TG(18:2(9Z,12Z)/18:1(11Z)/18:2(9Z,12Z)); TG(18:2(9Z,12Z)/18:1(11Z)/20:4(5Z,8Z,11Z,14Z)); TG(18:2(9Z,12Z)/18:1(9Z)/18:3(6Z,9Z,12Z)); TG(18:2(9Z,12Z)/18:1(9Z)/18:3(9Z,12Z,15Z)); TG(18:2(9Z,12Z)/18:1(9Z)/20:5(5Z,8Z,11Z,14Z,17Z)); TG(18:2(9Z,12Z)/18:1(9Z)/20:2(11Z,14Z)); TG(18:2(9Z,12Z)/18:1(9Z)/20:3(8Z,11Z,14Z)); TG(18:2(9Z,12Z)/18:1(9Z)/22:4(7Z,10Z,13Z,16Z)); TG(18:2(9Z,12Z)/18:1(9Z)/22:5(7Z,10Z,13Z,16Z,19Z)); TG(18:2(9Z,12Z)/18:1(9Z)/22:6(4Z,7Z,10Z,13Z,16Z,19Z)); TG(18:2(9Z,12Z)/18:2(9Z,12Z)/18:3(6Z,9Z,12Z)); TG(18:2(9Z,12Z)/18:2(9Z,12Z)/18:3(9Z,12Z,15Z)); TG(18:2(9Z,12Z)/18:2(9Z,12Z)/20:2(11Z,14Z)); TG(18:2(9Z,12Z)/18:2(9Z,12Z)/20:3(8Z,11Z,14Z)); TG(18:2(9Z,12Z)/18:2(9Z,12Z)/20:5(5Z,8Z,11Z,14Z,17Z)); TG(18:2(9Z,12Z)/18:2(9Z,12Z)/22:4(7Z,10Z,13Z,16Z)); TG(18:2(9Z,12Z)/18:2(9Z,12Z)/22:5(7Z,10Z,13Z,16Z,19Z)); TG(18:2(9Z,12Z)/18:2(9Z,12Z)/22:6(4Z,7Z,10Z,13Z,16Z,19Z)); TG(18:3(9Z,12Z,15Z)/14:0/18:3(9Z,12Z,15Z)); TG(18:3(9Z,12Z,15Z)/14:0/22:6(4Z,7Z,10Z,13Z,16Z,19Z)); TG(18:3(9Z,12Z,15Z)/16:0/18:3(9Z,12Z,15Z)); TG(18:3(9Z,12Z,15Z)/16:0/22:6(4Z,7Z,10Z,13Z,16Z,19Z)); TG(18:3(9Z,12Z,15Z)/18:0/18:3(9Z,12Z,15Z)); TG(18:3(9Z,12Z,15Z)/18:1(11Z)/18:3(9Z,12Z,15Z)); TG(18:3(9Z,12Z,15Z)/18:1(9Z)/18:3(9Z,12Z,15Z)); TG(18:3(9Z,12Z,15Z)/18:1(9Z)/20:5(5Z,8Z,11Z,14Z,17Z)); TG(18:3(9Z,12Z,15Z)/18:1(9Z)/22:5(7Z,10Z,13Z,16Z,19Z)); TG(18:3(9Z,12Z,15Z)/18:1(9Z)/22:6(4Z,7Z,10Z,13Z,16Z,19Z)); TG(18:3(9Z,12Z,15Z)/18:2(9Z,12Z)/18:3(9Z,12Z,15Z)); TG(18:3(9Z,12Z,15Z)/18:2(9Z,12Z)/20:5(5Z,8Z,11Z,14Z,17Z)); TG(18:3(9Z,12Z,15Z)/18:2(9Z,12Z)/22:5(7Z,10Z,13Z,16Z,19Z)); TG(18:3(9Z,12Z,15Z)/18:2(9Z,12Z)/22:6(4Z,7Z,10Z,13Z,16Z,19Z)); TG(18:3(9Z,12Z,15Z)/18:3(9Z,12Z,15Z)/22:5(7Z,10Z,13Z,16Z,19Z)); TG(18:3(9Z,12Z,15Z)/18:3(9Z,12Z,15Z)/22:6(4Z,7Z,10Z,13Z,16Z,19Z)); TG(18:3(9Z,12Z,15Z)/20:4(5Z,8Z,11Z,14Z)/18:3(9Z,12Z,15Z)); TG(18:3(9Z,12Z,15Z)/20:4(5Z,8Z,11Z,14Z)/20:5(5Z,8Z,11Z,14Z,17Z)); TG(18:3(9Z,12Z,15Z)/20:4(5Z,8Z,11Z,14Z)/22:5(7Z,10Z,13Z,16Z,19Z)); TG(18:3(9Z,12Z,15Z)/20:4(5Z,8Z,11Z,14Z)/22:6(4Z,7Z,10Z,13Z,16Z,19Z)); TG(20:4(5Z,8Z,11Z,14Z)/14:0/18:3(9Z,12Z,15Z)); TG(20:4(5Z,8Z,11Z,14Z)/14:0/20:4(5Z,8Z,11Z,14Z)); TG(20:4(5Z,8Z,11Z,14Z)/16:0/18:3(9Z,12Z,15Z)); TG(20:4(5Z,8Z,11Z,14Z)/16:0/22:6(4Z,7Z,10Z,13Z,16Z,19Z)); TG(20:4(5Z,8Z,11Z,14Z)/18:0/18:3(9Z,12Z,15Z)); TG(20:4(5Z,8Z,11Z,14Z)/18:1(11Z)/20:4(5Z,8Z,11Z,14Z)); TG(20:4(5Z,8Z,11Z,14Z)/18:1(9Z)/18:3(9Z,12Z,15Z)); TG(20:4(5Z,8Z,11Z,14Z)/18:1(9Z)/20:5(5Z,8Z,11Z,14Z,17Z)); TG(20:4(5Z,8Z,11Z,14Z)/18:1(9Z)/22:5(7Z,10Z,13Z,16Z,19Z)); TG(20:4(5Z,8Z,11Z,14Z)/18:1(9Z)/22:6(4Z,7Z,10Z,13Z,16Z,19Z)); TG(20:4(5Z,8Z,11Z,14Z)/18:2(9Z,12Z)/18:3(9Z,12Z,15Z)); TG(20:4(5Z,8Z,11Z,14Z)/18:2(9Z,12Z)/20:5(5Z,8Z,11Z,14Z,17Z)); TG(20:4(5Z,8Z,11Z,14Z)/18:2(9Z,12Z)/22:5(7Z,10Z,13Z,16Z,19Z)); TG(20:4(5Z,8Z,11Z,14Z)/18:2(9Z,12Z)/22:6(4Z,7Z,10Z,13Z,16Z,19Z)); TG(20:4(5Z,8Z,11Z,14Z)/20:4(5Z,8Z,11Z,14Z)/18:3(9Z,12Z,15Z)); TG(20:4(5Z,8Z,11Z,14Z)/20:4(5Z,8Z,11Z,14Z)/22:6(4Z,7Z,10Z,13Z,16Z,19Z)); TG(20:5(5Z,8Z,11Z,14Z,17Z)/18:1(9Z)/20:5(5Z,8Z,11Z,14Z,17Z)); TG(20:5(5Z,8Z,11Z,14Z,17Z)/18:1(9Z)/22:5(7Z,10Z,13Z,16Z,19Z)); TG(20:5(5Z,8Z,11Z,14Z,17Z)/18:1(9Z)/22:6(4Z,7Z,10Z,13Z,16Z,19Z)); TG(20:5(5Z,8Z,11Z,14Z,17Z)/18:2(9Z,12Z)/20:5(5Z,8Z,11Z,14Z,17Z)); TG(20:5(5Z,8Z,11Z,14Z,17Z)/18:2(9Z,12Z)/22:5(7Z,10Z,13Z,16Z,19Z)); TG(20:5(5Z,8Z,11Z,14Z,17Z)/18:2(9Z,12Z)/22:6(4Z,7Z,10Z,13Z,16Z,19Z)); TG(20:5(5Z,8Z,11Z,14Z,17Z)/18:3(9Z,12Z,15Z)/20:5(5Z,8Z,11Z,14Z,17Z)); TG(20:5(5Z,8Z,11Z,14Z,17Z)/18:3(9Z,12Z,15Z)/22:5(7Z,10Z,13Z,16Z,19Z)); TG(20:5(5Z,8Z,11Z,14Z,17Z)/18:3(9Z,12Z,15Z)/22:6(4Z,7Z,10Z,13Z,16Z,19Z)); TG(22:5(7Z,10Z,13Z,16Z,19Z)/16:0/22:5(7Z,10Z,13Z,16Z,19Z)); TG(22:5(7Z,10Z,13Z,16Z,19Z)/16:0/22:6(4Z,7Z,10Z,13Z,16Z,19Z)); TG(22:5(7Z,10Z,13Z,16Z,19Z)/18:1(9Z)/22:5(7Z,10Z,13Z,16Z,19Z)); TG(22:5(7Z,10Z,13Z,16Z,19Z)/18:1(9Z)/22:6(4Z,7Z,10Z,13Z,16Z,19Z)); TG(22:5(7Z,10Z,13Z,16Z,19Z)/18:2(9Z,12Z)/22:5(7Z,10Z,13Z,16Z,19Z)); TG(22:5(7Z,10Z,13Z,16Z,19Z)/18:2(9Z,12Z)/22:6(4Z,7Z,10Z,13Z,16Z,19Z)); TG(22:5(7Z,10Z,13Z,16Z,19Z)/18:3(9Z,12Z,15Z)/22:5(7Z,10Z,13Z,16Z,19Z)); TG(22:5(7Z,10Z,13Z,16Z,19Z)/18:3(9Z,12Z,15Z)/22:6(4Z,7Z,10Z,13Z,16Z,19Z)); TG(22:5(7Z,10Z,13Z,16Z,19Z)/20:4(5Z,8Z,11Z,14Z)/22:5(7Z,10Z,13Z,16Z,19Z)); TG(22:5(7Z,10Z,13Z,16Z,19Z)/20:4(5Z,8Z,11Z,14Z)/22:6(4Z,7Z,10Z,13Z,16Z,19Z)); TG(22:5(7Z,10Z,13Z,16Z,19Z)/20:5(5Z,8Z,11Z,14Z,17Z)/22:5(7Z,10Z,13Z,16Z,19Z)); TG(22:5(7Z,10Z,13Z,16Z,19Z)/20:5(5Z,8Z,11Z,14Z,17Z)/22:6(4Z,7Z,10Z,13Z,16Z,19Z)); TG(22:5(7Z,10Z,13Z,16Z,19Z)/22:5(7Z,10Z,13Z,16Z,19Z)/22:6(4Z,7Z,10Z,13Z,16Z,19Z)); TG(22:6(4Z,7Z,10Z,13Z,16Z,19Z)/16:1(9Z)/22:6(4Z,7Z,10Z,13Z,16Z,19Z)); TG(22:6(4Z,7Z,10Z,13Z,16Z,19Z)/18:0/22:6(4Z,7Z,10Z,13Z,16Z,19Z)); TG(22:6(4Z,7Z,10Z,13Z,16Z,19Z)/18:2(9Z,12Z)/22:6(4Z,7Z,10Z,13Z,16Z,19Z)); TG(22:6(4Z,7Z,10Z,13Z,16Z,19Z)/18:3(9Z,12Z,15Z)/22:6(4Z,7Z,10Z,13Z,16Z,19Z)); TG(22:6(4Z,7Z,10Z,13Z,16Z,19Z)/20:4(5Z,8Z,11Z,14Z)/22:6(4Z,7Z,10Z,13Z,16Z,19Z)); TG(22:6(4Z,7Z,10Z,13Z,16Z,19Z)/20:5(5Z,8Z,11Z,14Z,17Z)/22:6(4Z,7Z,10Z,13Z,16Z,19Z)); TG(22:6(4Z,7Z,10Z,13Z,16Z,19Z)/22:5(7Z,10Z,13Z,16Z,19Z)/22:6(4Z,7Z,10Z,13Z,16Z,19Z)); TG(22:6(4Z,7Z,10Z,13Z,16Z,19Z)/22:6(4Z,7Z,10Z,13Z,16Z,19Z)/22:6(4Z,7Z,10Z,13Z,16Z,19Z)); TG(8:0/8:0/8:0); TG(15:0/16:0/20:2(11Z,14Z)); TG(15:0/16:0/20:3(8Z,11Z,14Z)); TG(15:0/16:0/20:4(5Z,8Z,11Z,14Z)); TG(15:0/18:0/18:2(9Z,12Z)); TG(15:0/18:0/18:3(9Z,12Z,15Z)); TG(15:0/18:1(9Z)/16:0); TG(15:0/18:1(9Z)/16:1(9Z)); TG(15:0/18:1(9Z)/18:1(9Z)); TG(15:0/18:1(9Z)/18:2(9Z,12Z)); TG(15:0/18:1(9Z)/18:3(9Z,12Z,15Z)); TG(15:0/18:2(9Z,12Z)/16:0); TG(15:0/18:2(9Z,12Z)/18:2(9Z,12Z)); TG(15:0/20:0/14:1(9Z)); TG(15:0/20:1(11Z)/14:0); DG(O-18:0/2:0/0:0); Tridecanoic acid; Myristic acid; Palmitic acid; Heptadecanoyl CoA; Stearic acid; Arachidonic acid; Arachidic acid; Heptadecanoic acid; Pentadecanoic acid; TG(14:0/14:0/14:0); TG(14:0/14:0/15:0); TG(14:0/14:0/16:0); TG(14:0/14:0/18:0); TG(14:0/14:0/20:0); TG(14:0/14:0/22:0); TG(14:0/14:0/24:0); TG(14:0/14:0/14:1(9Z)); TG(14:0/14:0/16:1(9Z)); TG(14:0/14:0/18:1(11Z)); TG(14:0/14:0/18:1(9Z)); TG(14:0/14:0/20:1(11Z)); TG(14:0/14:0/20:3(5Z,8Z,11Z)); TG(14:0/14:0/22:1(13Z)); TG(14:0/14:0/24:1(15Z)); TG(14:0/14:0/18:2(9Z,12Z)); TG(14:0/14:0/18:3(6Z,9Z,12Z)); TG(14:0/14:0/20:2n6); TG(14:0/14:0/20:3n6); TG(14:0/14:0/20:4(5Z,8Z,11Z,14Z)); TG(14:0/14:0/22:2(13Z,16Z)); TG(14:0/14:0/22:4(7Z,10Z,13Z,16Z)); TG(14:0/14:0/22:5(4Z,7Z,10Z,13Z,16Z)); TG(14:0/14:0/18:3(9Z,12Z,15Z)); TG(14:0/14:0/18:4(6Z,9Z,12Z,15Z)); TG(14:0/14:0/20:4(8Z,11Z,14Z,17Z)); TG(14:0/14:0/20:5(5Z,8Z,11Z,14Z,17Z)); TG(14:0/14:0/22:5(7Z,10Z,13Z,16Z,19Z)); TG(14:0/14:0/22:6(4Z,7Z,10Z,13Z,16Z,19Z)); TG(14:0/14:0/O-18:0); TG(14:0/15:0/14:0); TG(14:0/15:0/15:0); TG(14:0/15:0/16:0); TG(14:0/15:0/18:0); TG(14:0/15:0/20:0); TG(14:0/15:0/22:0); TG(14:0/15:0/24:0); TG(14:0/15:0/14:1(9Z)); TG(14:0/15:0/16:1(9Z)); TG(14:0/15:0/18:1(11Z)); TG(14:0/15:0/18:1(9Z)); TG(14:0/15:0/20:1(11Z)); TG(14:0/15:0/20:3(5Z,8Z,11Z)); TG(14:0/15:0/22:1(13Z)); TG(14:0/15:0/24:1(15Z)); TG(14:0/15:0/18:2(9Z,12Z)); TG(14:0/15:0/18:3(6Z,9Z,12Z)); TG(14:0/15:0/20:2n6); TG(14:0/15:0/20:3n6); TG(14:0/15:0/20:4(5Z,8Z,11Z,14Z)); TG(14:0/15:0/22:2(13Z,16Z)); TG(14:0/15:0/22:4(7Z,10Z,13Z,16Z)); TG(14:0/15:0/22:5(4Z,7Z,10Z,13Z,16Z)); TG(14:0/15:0/18:3(9Z,12Z,15Z)); TG(14:0/15:0/18:4(6Z,9Z,12Z,15Z)); TG(14:0/15:0/20:4(8Z,11Z,14Z,17Z)); TG(14:0/15:0/20:5(5Z,8Z,11Z,14Z,17Z)); TG(14:0/15:0/22:5(7Z,10Z,13Z,16Z,19Z)); TG(14:0/15:0/22:6(4Z,7Z,10Z,13Z,16Z,19Z)); TG(14:0/15:0/O-18:0); TG(14:0/16:0/14:0); TG(14:0/16:0/15:0); TG(14:0/16:0/16:0); TG(14:0/16:0/18:0); TG(14:0/16:0/20:0); TG(14:0/16:0/22:0); TG(14:0/16:0/24:0); TG(14:0/16:0/14:1(9Z)); TG(14:0/16:0/16:1(9Z)); TG(14:0/16:0/18:1(11Z)); TG(14:0/16:0/18:1(9Z)); TG(14:0/16:0/20:1(11Z)); TG(14:0/16:0/20:3(5Z,8Z,11Z)); TG(14:0/16:0/22:1(13Z)); TG(14:0/16:0/24:1(15Z)); TG(14:0/16:0/18:2(9Z,12Z)); TG(14:0/16:0/18:3(6Z,9Z,12Z)); TG(14:0/16:0/20:2n6); TG(14:0/16:0/20:3n6); TG(14:0/16:0/20:4(5Z,8Z,11Z,14Z)); TG(14:0/16:0/22:2(13Z,16Z)); TG(14:0/16:0/22:4(7Z,10Z,13Z,16Z)); TG(14:0/16:0/22:5(4Z,7Z,10Z,13Z,16Z)); TG(14:0/16:0/18:3(9Z,12Z,15Z)); TG(14:0/16:0/18:4(6Z,9Z,12Z,15Z)); TG(14:0/16:0/20:4(8Z,11Z,14Z,17Z)); TG(14:0/16:0/20:5(5Z,8Z,11Z,14Z,17Z)); TG(14:0/16:0/22:5(7Z,10Z,13Z,16Z,19Z)); TG(14:0/16:0/22:6(4Z,7Z,10Z,13Z,16Z,19Z)); TG(14:0/16:0/O-18:0); TG(14:0/18:0/14:0); TG(14:0/18:0/15:0); TG(14:0/18:0/16:0); TG(14:0/18:0/18:0); TG(14:0/18:0/20:0); TG(14:0/18:0/22:0); TG(14:0/18:0/24:0); TG(14:0/18:0/14:1(9Z)); TG(14:0/18:0/16:1(9Z)); TG(14:0/18:0/18:1(11Z)); TG(14:0/18:0/18:1(9Z)); TG(14:0/18:0/20:1(11Z)); TG(14:0/18:0/20:3(5Z,8Z,11Z)); TG(14:0/18:0/22:1(13Z)); TG(14:0/18:0/24:1(15Z)); TG(14:0/18:0/18:2(9Z,12Z)); TG(14:0/18:0/18:3(6Z,9Z,12Z)); TG(14:0/18:0/20:2n6); TG(14:0/18:0/20:3n6); TG(14:0/18:0/20:4(5Z,8Z,11Z,14Z)); TG(14:0/18:0/22:2(13Z,16Z)); TG(14:0/18:0/22:4(7Z,10Z,13Z,16Z)); TG(14:0/18:0/22:5(4Z,7Z,10Z,13Z,16Z)); TG(14:0/18:0/18:3(9Z,12Z,15Z)); TG(14:0/18:0/18:4(6Z,9Z,12Z,15Z)); TG(14:0/18:0/20:4(8Z,11Z,14Z,17Z)); TG(14:0/18:0/20:5(5Z,8Z,11Z,14Z,17Z)); TG(14:0/18:0/22:5(7Z,10Z,13Z,16Z,19Z)); TG(14:0/18:0/22:6(4Z,7Z,10Z,13Z,16Z,19Z)); TG(14:0/18:0/O-18:0); TG(14:0/20:0/14:0); TG(14:0/20:0/15:0); TG(14:0/20:0/16:0); TG(14:0/20:0/18:0); TG(14:0/20:0/20:0); TG(14:0/20:0/22:0); TG(14:0/20:0/24:0); TG(14:0/20:0/14:1(9Z)); TG(14:0/20:0/16:1(9Z)); TG(14:0/20:0/18:1(11Z)); TG(14:0/20:0/18:1(9Z)); TG(14:0/20:0/20:1(11Z)); TG(14:0/20:0/20:3(5Z,8Z,11Z)); TG(14:0/20:0/22:1(13Z)); TG(14:0/20:0/24:1(15Z)); TG(14:0/20:0/18:2(9Z,12Z)); TG(14:0/20:0/18:3(6Z,9Z,12Z)); TG(14:0/20:0/20:2n6)